Burkholderia.gladioli_18_model (LanCong07/maize): Reactions with no subsystem
Organism: Burkholderia gladioli
139 reactions and 2 genes.

1. Acyl-CoA dehydrogenase (decanoyl-CoA), EC 1.3.99.3
   Decanoyl-CoA (n-C10:0CoA) + NAD+ => Trans-Dec-2-enoyl-CoA + H+ + NADH  (cytosol)

2. Acyl-CoA dehydrogenase (dodecanoyl-CoA)
   Dodecanoyl-CoA (n-C12:0CoA) + NAD+ => Trans-Dodec-2-enoyl-CoA + H+ + NADH  (cytosol)

3. 1 4 dihydroxy 2 naphthoate octaprenyltransferase
   1,4-Dihydroxy-2-naphthoate + NAD+ + All-trans-Octaprenyl diphosphate => 2-Demethylmenaquinone 8 + CO2 + NADH + Diphosphate  (cytosol)

4. NADH peroxidase, EC 1.11.1.1
   Hydrogen peroxide + H+ + NADH => 2 H2O + NAD+  (cytosol)
   Genes: bin1_SPAdes_re_assembly_contigs_fa_88

5. Ornithine cyclodeaminase
   L Ornithine => H+ + Ammonia + L-Proline  (cytosol)

6. Biomass reaction
   0.000223 10-Formyltetrahydrofolate + 0.513689 L-Alanine + 0.000223 S-Adenosyl-L-methionine + 0.295792 L-Arginine + 0.241055 L-Asparagine + 0.241055 L-Aspartate + 54.1248 ATP + 0.005205 Calcium + 0.005205 Chloride + 0.000576 CoA + 0.0001 Co2+ + 0.133508 CTP + 0.000709 Copper + 0.09158 L-Cysteine + 0.026166 DATP + 0.027017 DCTP + 0.027017 DGTP + 0.026166 DTTP + 0.000223 FAD + 0.006715 Fe2+ + 0.007808 Iron (Fe3+) + 0.26316 L-Glutamine + 0.26316 L-Glutamate + 0.612638 Glycine + 0.215096 GTP + 48.6015 H2O + 0.094738 L-Histidine + 0.290529 L-Isoleucine + 0.195193 Potassium + 0.450531 L-Leucine + 0.343161 L-Lysine + 0.153686 L-Methionine + 0.008675 Magnesium + 0.000223 5,10-Methylenetetrahydrofolate + 0.000691 Manganese + 0.0001 Menaquinol 8 + 0.001831 NAD+ + 0.000447 NADP+ + 0.185265 L-Phenylalanine + 0.221055 L-Proline + 0.000223 Pyridoxal 5'-phosphate + 0.000223 Riboflavin C17H20N4O6 + 0.215792 L-Serine + 0.004338 Sulfate + 0.000223 5,6,7,8-Tetrahydrofolate + 0.000223 Thiamine diphosphate + 0.253687 L-Threonine + 0.056843 L-Tryptophan + 0.137896 L-Tyrosine + 0.1 Undecaprenyl-diphospho-N-acetylmuramoyl-(N-acetylglucosamine)-L-ala-D-glu-meso-2,6-diaminopimeloyl-D-ala-D-ala + 0.144104 UTP + 0.423162 L-Valine + 0.000341 Zinc => 53.95 ADP + 53.95 H+ + 53.9457 Phosphate + 0.773903 Diphosphate  (cytosol)

7. L-phenylalanine oxidoreductase (decarboxylating)
   O2 + L-Phenylalanine => CO2 + H2O + 2 Phenylacetamide  (cytosol)

8. Urease
   H2O + Urea => CO2 + 2 Ammonia  (cytosol)
   Genes: bin1_SPAdes_re_assembly_contigs_fa_90

9. Aromatic amino acid aminotransferase tyrosine
   4-Methyl-2-oxopentanoate + L-Tyrosine <=> 3-(4-Hydroxyphenyl)pyruvate + L-Leucine  (cytosol)

10. 1,5-Diaminopentane exchange
   1,5-Diaminopentane <=>  (extracellular space)

11. Meso-2,6-Diaminoheptanedioate exchange
   Meso-2,6-Diaminoheptanedioate <=>  (extracellular space)

12. N  2 methyl 3 5 dinitrophenyl  4 methyl 3 5 dinitroaniline exchange
   N 2 methyl 3 5 dinitrophenyl 4 methyl 3 5 dinitroaniline <=>  (extracellular space)

13. EX 34dhcinm LPAREN e RPAREN
   3,4-Dihydroxy-trans-cinnamate <=>  (extracellular space)

14. N N bis 3 5 dinitrotolyl  amine exchange
   N N bis 3 5 dinitrotolyl amine <=>  (extracellular space)

15. 4 hydroxyphenylacetate exchange
   4-Hydroxyphenylacetate <=>  (extracellular space)

16. 5 Methylcytosine exchange
   5-Methylcytosine <=>  (extracellular space)

17. 6 Hydroxynicotinate exchange
   6-Hydroxynicotinate <=>  (extracellular space)

18. L-alanine-D-glutamate-meso-2,6-diaminoheptanedioate-D-alanine exchange
   L-alanine-D-glutamate-meso-2,6-diaminoheptanedioate-D-alanine <=>  (extracellular space)

19. R  3 Hydroxy 4Z decenic acid exchange
   3 Hydroxy 4Z decenic acid <=>  (extracellular space)

20. R  3 Hydroxyphenylbutanoic acid exchange
   3 Hydroxyphenylbutanoic acid <=>  (extracellular space)

21. EX T4hcinnm LPAREN e RPAREN
   Trans 4 Hydroxycinnamate <=>  (extracellular space)

22. Acetate exchange
   Acetate <=>  (extracellular space)

23. Acetoacetate exchange
   Acetoacetate <=>  (extracellular space)

24. N-Acetyl-D-glucosamine 1-phosphate exchange
   N-Acetyl-D-glucosamine 1-phosphate <=>  (extracellular space)

25. EX ad LPAREN e RPAREN
   Acetamide <=>  (extracellular space)

26. Aminoimidazole riboside exchange
   Aminoimidazole-riboside <=>  (extracellular space)

27. L-Alanine exchange
   L-Alanine <=>  (extracellular space)

28. D-Alanyl-D-alanine exchange
   D-Alanyl-D-alanine <=>  (extracellular space)

29. AMP exchange
   AMP <=>  (extracellular space)

30. N-Acetyl-D-glucosamine(anhydrous)N-Acetylmuramic acid exchange
   N-Acetyl-D-glucosamine(anhydrous)N-Acetylmuramic acid <=>  (extracellular space)

31. L-Arginine exchange
   L-Arginine <=>  (extracellular space)

32. L Arginine phosphate exchange
   L Arginine phosphate <=>  (extracellular space)

33. L-Asparagine exchange
   L-Asparagine <=>  (extracellular space)

34. L-Aspartate exchange
   L-Aspartate <=>  (extracellular space)

35. Butyrate (n-C4:0) exchange
   Butyrate (n-C4:0) <=>  (extracellular space)

36. Benzoate exchange
   Benzoate <=>  (extracellular space)

37. Calcium exchange, EC 3.6.3.8
   Calcium <=>  (extracellular space)

38. Choline exchange
   Choline <=>  (extracellular space)

39. Trans Cinnamate exchange
   Trans-Cinnamate <=>  (extracellular space)

40. Citrate exchange
   Citrate <=>  (extracellular space)

41. L-Citrulline exchange
   L-Citrulline <=>  (extracellular space)

42. Chloride exchange
   Chloride <=>  (extracellular space)

43. Carboxymycobactin T  R8 carbon  final carbon is carboxyl group  exchange
   Carboxymycobactin T (R=8 carbon, final carbon is carboxyl group) <=>  (extracellular space)

44. CO2 exchange
   CO2 <=>  (extracellular space)

45. EX coa LPAREN e RPAREN
   CoA <=>  (extracellular space)

46. Co2+ exchange
   Co2+ <=>  (extracellular space)

47. Exchange of Creatinine
   Creatinine <=>  (extracellular space)

48. Cu2+ exchange
   Copper <=>  (extracellular space)

49. L-Cysteine exchange
   L-Cysteine <=>  (extracellular space)

50. DTMP exchange
   DTMP <=>  (extracellular space)

51. Ethanolamine exchange
   Ethanolamine <=>  (extracellular space)

52. D-fructose 6-phosphate exchange
   D-Fructose 6-phosphate <=>  (extracellular space)

53. Formaldehyde exchange
   Formaldehyde <=>  (extracellular space)

54. Fe3+ exchange
   Iron (Fe3+) <=>  (extracellular space)

55. Fe(III)dicitrate exchange
   Fe(III)dicitrate <=>  (extracellular space)

56. Ferrypyoverdine  P putida KT2440 specific  exchange
   Ferrypyoverdine P putida KT2440 specific <=>  (extracellular space)

57. EX fer LPAREN e RPAREN
   Ferulate <=>  (extracellular space)

58. EX fol LPAREN e RPAREN
   Folate <=>  (extracellular space)

59. Formate exchange
   Formate <=>  (extracellular space)

60. L-Fucose exchange
   L-Fucose <=>  (extracellular space)

61. EX_fuc_e
   L-fuculose <=>  (extracellular space)

62. D-Galactarate exchange
   D-Galactarate <=>  (extracellular space)

63. D Galactarate exchange
   D Galactarate <=>  (extracellular space)

64. D-Glucose exchange
   D-Glucose <=>  (extracellular space)

65. D-Gluconate exchange
   D-Gluconate <=>  (extracellular space)

66. D-Glucarate exchange
   D-Glucarate <=>  (extracellular space)

67. L-Glutamine exchange
   L-Glutamine <=>  (extracellular space)

68. L-Glutamate exchange
   L-Glutamate <=>  (extracellular space)

69. Glycine exchange
   Glycine <=>  (extracellular space)

70. Glycerol exchange
   Glycerol <=>  (extracellular space)

71. Glycolate exchange
   Glycolate <=>  (extracellular space)

72. EX_glyglygln_e
   Glycine-glycine-glutamine tripeptide <=>  (extracellular space)

73. GMP exchange
   GMP <=>  (extracellular space)

74. Reduced glutathione exchange
   Reduced glutathione <=>  (extracellular space)

75. Guanine exchange
   Guanine <=>  (extracellular space)

76. H2O exchange
   H2O <=>  (extracellular space)

77. Hydrogen sulfide exchange
   Hydrogen sulfide <=>  (extracellular space)

78. H+ exchange
   H+ <=>  (extracellular space)

79. L-Histidine exchange
   L-Histidine <=>  (extracellular space)

80. Hexanoate (n-C6:0) exchange
   Hexanoate (n-C6:0) <=>  (extracellular space)

81. Hypoxanthine exchange
   Hypoxanthine <=>  (extracellular space)

82. Indole 3 acetaldehyde exchange
   Indole 3 acetaldehyde <=>  (extracellular space)

83. L-Isoleucine exchange
   L-Isoleucine <=>  (extracellular space)

84. EX ind3ac LPAREN e RPAREN
   Indole 3 acetate <=>  (extracellular space)

85. Indole exchange
   Indole <=>  (extracellular space)

86. Myo-Inositol exchange
   Myo-Inositol <=>  (extracellular space)

87. K+ exchange
   Potassium <=>  (extracellular space)

88. L-Lactate exchange
   L-Lactate <=>  (extracellular space)

89. L-Leucine exchange
   L-Leucine <=>  (extracellular space)

90. D Lysine exchange
   D-Lysine <=>  (extracellular space)

91. L-Lysine exchange
   L-Lysine <=>  (extracellular space)

92. EX m xyl LPAREN e RPAREN
   M-Xylene <=>  (extracellular space)

93. L-Malate exchange
   L-Malate <=>  (extracellular space)

94. L-Methionine exchange
   L-Methionine <=>  (extracellular space)

95. Mg exchange
   Magnesium <=>  (extracellular space)

96. Myo-Inositol hexakisphosphate exchange
   Myo-Inositol hexakisphosphate <=>  (extracellular space)

97. Mn2+ exchange
   Manganese <=>  (extracellular space)

98. Methanesulfonate exchange
   Methanesulfonate <=>  (extracellular space)

99. Nicotinate exchange
   Nicotinate <=>  (extracellular space)

100. Nicotinamide exchange
   Nicotinamide <=>  (extracellular space)

101. Nitrite exchange
   Nitrite <=>  (extracellular space)

102. Nitrate exchange
   Nitrate <=>  (extracellular space)

103. O2 exchange
   O2 <=>  (extracellular space)

104. EX p xyl LPAREN e RPAREN
   P-methyltoluene <=>  (extracellular space)

105. Phenylacetaldehyde exchange
   Phenylacetaldehyde <=>  (extracellular space)

106. Phosphoenolpyruvate exchange
   Phosphoenolpyruvate <=>  (extracellular space)

107. L-Phenylalanine exchange
   L-Phenylalanine <=>  (extracellular space)

108. 10 Phenyldecanoic acid exchange
   10 Phenyldecanoic acid <=>  (extracellular space)

109. 9 Phenylnonanoic acid exchange
   9 Phenylnonanoic acid <=>  (extracellular space)

110. Phosphate exchange
   Phosphate <=>  (extracellular space)

111. Propanal exchange
   Propanal <=>  (extracellular space)

112. Propanoyl phosphate exchange
   Propanoyl phosphate <=>  (extracellular space)

113. L-Proline exchange
   L-Proline <=>  (extracellular space)

114. Pyoverdine  P putida specific  exchange
   Pyoverdine P putida specific <=>  (extracellular space)

115. Quinate exchange
   Quinate <=>  (extracellular space)

116. Riboflavin exchange
   Riboflavin C17H20N4O6 <=>  (extracellular space)

117. 4-Hydroxy-benzyl alcohol exchange
   Salicylate <=>  (extracellular space)

118. Salmochelin S4 exchange
   Salmochelin-S4 <=>  (extracellular space)

119. Salmochelin S4 Fe III exchange
   Salmochelin-S4-Fe-III <=>  (extracellular space)

120. L-Serine exchange
   L-Serine <=>  (extracellular space)

121. Shikimate exchange
   Shikimate <=>  (extracellular space)

122. Sulfate exchange
   Sulfate <=>  (extracellular space)

123. Succinate exchange
   Succinate <=>  (extracellular space)

124. EX_tagur_e
   D-Tagaturonate <=>  (extracellular space)

125. Taurine exchange
   Taurine <=>  (extracellular space)

126. Thiamin exchange
   Thiamin <=>  (extracellular space)

127. L-Threonine exchange
   L-Threonine <=>  (extracellular space)

128. Thymine exchange
   Thymine <=>  (extracellular space)

129. 2 4 6 Trinitrotoluene exchange
   2 4 6 Trinitrotoluene <=>  (extracellular space)

130. EX tol LPAREN e RPAREN
   Toluene <=>  (extracellular space)

131. L-Tryptophan exchange
   L-Tryptophan <=>  (extracellular space)

132. L-Tyrosine exchange
   L-Tyrosine <=>  (extracellular space)

133. EX_uaccg_e
   UDP-N-acetyl-3-O-(1-carboxyvinyl)-D-glucosamine <=>  (extracellular space)

134. Undecaprenyl phosphate exchange
   Undecaprenyl phosphate <=>  (extracellular space)

135. UMP exchange
   UMP <=>  (extracellular space)

136. Uracil exchange
   Uracil <=>  (extracellular space)

137. L-Valine exchange
   L-Valine <=>  (extracellular space)

138. Xanthine exchange
   Xanthine <=>  (extracellular space)

139. Zinc exchange
   Zinc <=>  (extracellular space)